SRR9274951.asm1 (Gibbons-Lab/2021_microbiome_course_data): Oxidative Phosphorylation
Organism: an organism or community that the file does not name
13 reactions and 15 genes.
The model file names no subsystems; reactions are grouped by the subsystem or pathway that their identifiers have in BiGG, VMH, KEGG or MetaCyc, so a group may be only a fragment of its pathway.

reaction | equation | compartment | EC | gene rule | PMID
ATPS4rpp: ATP synthase (four protons for one ATP) (periplasm) | ADP [cytosol] + 4 H+ [periplasm] + Phosphate [cytosol] <-> ATP [cytosol] + H2O [cytosol] + 3 H+ [cytosol] | several | 3.6.3.14 | (k141_30_123 and k141_30_124) or (k141_30_123 and k141_30_125) or (k141_30_123 and k141_30_124 and k141_30_125) | -
CA2abc: Calcium transport via ABC system | ATP [cytosol] + Calcium [extracellular space] + H2O [cytosol] -> ADP [cytosol] + Calcium [cytosol] + H+ [cytosol] + Phosphate [cytosol] | several | 3.6.3.8 | k141_11_13 | -
NADH5: NADH dehydrogenase (ubiquinone-8 ) | H+ + Nicotinamide adenine dinucleotide - reduced + Ubiquinone-8 -> Nicotinamide adenine dinucleotide + Ubiquinol-8 | cytosol | - | k141_24_18 | -
NADPHQR2: NADPH Quinone Reductase (Ubiquinone-8) | H+ + Nicotinamide adenine dinucleotide phosphate - reduced + Ubiquinone-8 -> Nicotinamide adenine dinucleotide phosphate + Ubiquinol-8 | cytosol | - | k141_24_18 | -
NADPHQR3: NADPH Quinone Reductase (Menaquinone-8) | H+ + Menaquinone 8 + Nicotinamide adenine dinucleotide phosphate - reduced -> Menaquinol 8 + Nicotinamide adenine dinucleotide phosphate | cytosol | - | k141_26_100 | -
NADTRHD: NAD transhydrogenase | Nicotinamide adenine dinucleotide + Nicotinamide adenine dinucleotide phosphate - reduced -> Nicotinamide adenine dinucleotide - reduced + Nicotinamide adenine dinucleotide phosphate | cytosol | 1.6.1.1, 1.6.1.2, 1.6.1.3 | k141_26_73 or (k141_26_73 and k141_26_75) or (k141_26_73 and k141_26_74 and k141_26_75) | -
PPK: Polyphosphate kinase | ATP + Phosphate -> ADP + Diphosphate | cytosol | - | k141_16_133 or k141_24_85 | -
PPK2: Polyphosphate kinase | ATP + Diphosphate -> ADP + Inorganic triphosphate | cytosol | - | k141_16_133 or k141_24_85 | -
SUCD4: Succinate dehyrdogenase | Flavin adenine dinucleotide reduced + Ubiquinone-8 -> Flavin adenine dinucleotide oxidized + Ubiquinol-8 | cytosol | - | k141_24_75 and k141_24_76 | -
SUCDi: Succinate dehydrogenase (irreversible) | Ubiquinone-8 + Succinate -> Fumarate + Ubiquinol-8 | cytosol | - | k141_24_75 or (k141_24_75 and k141_24_76) | -
TETDHpp3: Tetrathionate Dehydrogenase ubiquinone 8  periplasm | Ubiquinol-8 [cytosol] + Tetrathionate [periplasm] -> 2 H+ [periplasm] + Ubiquinone-8 [cytosol] + 2 Thiosulfate [periplasm] | several | - | - | -
THD2pp: NAD(P) transhydrogenase (periplasm) | 2 H+ [periplasm] + Nicotinamide adenine dinucleotide - reduced [cytosol] + Nicotinamide adenine dinucleotide phosphate [cytosol] -> 2 H+ [cytosol] + Nicotinamide adenine dinucleotide [cytosol] + Nicotinamide adenine dinucleotide phosphate - reduced [cytosol] | several | 1.6.1.1 | k141_26_73 and k141_26_75 | -
TRDR: Thioredoxin reductase (NADPH) | H+ + Nicotinamide adenine dinucleotide phosphate - reduced + Oxidized thioredoxin -> Nicotinamide adenine dinucleotide phosphate + Reduced thioredoxin | cytosol | 1.6.4.5, 1.8.1.9 | k141_12_13 or k141_16_13 or (k141_12_13 and k141_16_13) | -